Cardiolipin Biosynthesis CL(22:6(4Z,7Z,10Z,13Z,16Z,19Z)/14:0/18:0/14:0) (SMP0229979)

Organism: Homo sapiens
Category: Metabolite Pathway / Metabolic

Summary
Cardiolipin (CL) is an important component of the inner mitochondrial membrane where it constitutes about 20% of the total lipid composition. It is essential for the optimal function of numerous enzymes that are involved in mitochondrial energy metabolism (Wikipedia). Cardiolipin biosynthesis occurs mainly in the mitochondria, but there also exists an alternative synthesis route for CDP-diacylglycerol that takes place in the endoplasmic reticulum. This second route may supplement this pathway. All membrane-localized enzymes are coloured dark green in the image. First, dihydroxyacetone phosphate (or glycerone phosphate) from glycolysis is used by the cytosolic enzyme glycerol-3-phosphate dehydrogenase [NAD(+)] to synthesize sn-glycerol 3-phosphate. Second, the mitochondrial outer membrane enzyme glycerol-3-phosphate acyltransferase esterifies an acyl-group to the sn-1 position of sn-glycerol 3-phosphate to form 1-acyl-sn-glycerol 3-phosphate (lysophosphatidic acid or LPA). Third, the enzyme 1-acyl-sn-glycerol-3-phosphate acyltransferase converts LPA into phosphatidic acid (PA or 1,2-diacyl-sn-glycerol 3-phosphate) by esterifying an acyl-group to the sn-2 position of the glycerol backbone. PA is then transferred to the inner mitochondrial membrane to continue cardiolipin synthesis. Fourth, magnesium-dependent phosphatidate cytidylyltransferase catalyzes the conversion of PA into CDP-diacylglycerol. Fifth, CDP-diacylglycerol--glycerol-3-phosphate 3-phosphatidyltransferase synthesizes phosphatidylglycerophosphate (PGP). Sixth, phosphatidylglycerophosphatase and protein-tyrosine phosphatase dephosphorylates PGP to form phosphatidylglycerol (PG). Last, cardiolipin synthase catalyzes the synthesis of cardiolipin by transferring a phosphatidyl group from a second CDP-diacylglycerol to PG. It requires a divalent metal cation cofactor.

Reactions among these elements
1. Dihydroxyacetone phosphate + NADH => Glycerol 3-phosphate + NAD; catalyst: Glycerol-3-phosphate dehydrogenase [NAD(+)], cytoplasmic (GPD1)
2. Docosahexaenoyl-CoA + Glycerol 3-phosphate => Coenzyme A + LysoPA(22:6(4Z,7Z,10Z,13Z,16Z,19Z)/0:0); catalyst: Glycerol-3-phosphate acyltransferase (GPAM)

Proteins
Glycerol-3-phosphate dehydrogenase [NAD(+)], cytoplasmic (GPD1, P21695); 1-Acyl-sn-glycerol-3-phosphate acyltransferase epsilon (AGPAT5, Q9NUQ2); Phosphatidate cytidylyltransferase 2 (CDS2, O95674); CDP-diacylglycerol--glycerol-3-phosphate 3-phosphatidyltransferase, mitochondrial (PGS1, Q32NB8); Phosphatidylglycerophosphatase and protein-tyrosine phosphatase 1 (PTPMT1, Q8WUK0); Cardiolipin synthase (CRLS1, Q9UJA2); Glycerol-3-phosphate acyltransferase

Genes in the diagram
GPAM

Metabolites
CDP-DG(18:0/14:0); Coenzyme A; Cytidine monophosphate; Cytidine triphosphate; Dihydroxyacetone phosphate; Docosahexaenoyl-CoA; Glycerol 3-phosphate; Hydrogen Ion; LysoPA(22:6(4Z,7Z,10Z,13Z,16Z,19Z)/0:0); NAD; NADH; PA(22:6(4Z,7Z,10Z,13Z,16Z,19Z)/14:0); PG(16:0/16:0); Phosphate; Pyrophosphate; Tetradecanoyl-CoA ; Water

References
PMID 16678169, PMID 21173190, PMID 22409430, PMID 18238778, PMID 24549054, PMID 7772607, PMID 14702039, PMID 17974005